One subsystem of Generated by homology with MetaCyc database (JunGeng/Microbiota-D3), a genome-scale metabolic model of Streptococcus mutans UA159: 3 reactions and 2 genes.

reaction | equation | compartment | EC | gene rule | PMID
ribulose-phosphate 3-epimerase;ribulose phosphate 3-epimerase;pentose-5-phosphate 3-epimerase | D-ribulose 5-phosphate ⇌ D-xylulose 5-phosphate | system | 5.1.3.1 | NP_720804.1 | -
transketolase;D-fructose 6-phosphate:D-glyceraldehyde-3-phosphate glycolaldehydetransferase | D-erythrose 4-phosphate + D-xylulose 5-phosphate ⇌ beta-D-fructofuranose 6-phosphate + D-glyceraldehyde 3-phosphate | system | 2.2.1.1 | NP_720749.1 | -
transketolase;sedoheptulose-7-phosphate:D-glyceraldehyde-3-phosphate glycoaldehyde transferase | Sedoheptulose7-phosphate + D-glyceraldehyde 3-phosphate ⇌ ribose-5-phosphate + D-xylulose 5-phosphate | system | 2.2.1.1 | NP_720749.1 | -

Subsystem: pentose phosphate pathway (partial)